SRR9275068.asm1 (Gibbons-Lab/2021_microbiome_course_data): Iron uptake and metabolism
Organism: an organism or community that the file does not name
4 reactions and 1 gene.
The model file names no subsystems; reactions are grouped by the subsystem or pathway that their identifiers have in BiGG, VMH, KEGG or MetaCyc, so a group may be only a fragment of its pathway.

1. Ferrypioverdine  Pputida specific  Ton dependent transport (FE3PYOVD2tonex)
   Ferrypyoverdine P putida KT2440 specific [extracellular space] + H+ [periplasm] → Ferrypyoverdine P putida KT2440 specific [periplasm] + H+ [cytosol]

2. Ferrypyoverdine  dissociation reduction  Pputida specific (FE3PYOVDDR2)
   2 Ferrypyoverdine P putida KT2440 specific + Reduced pyrroloquinoline-quinone ⇌ 2 Fe2+ + 2 H+ + Pyrroloquinoline-quinone + 2 Pyoverdine P putida specific  (periplasm)

3. Pyoverdine export system (PYOVD2tex)
   ATP [cytosol] + H2O [cytosol] + Pyoverdine P putida specific [periplasm] → ADP [cytosol] + H+ [cytosol] + Phosphate [cytosol] + Pyoverdine P putida specific [extracellular space]
   Genes: k141_39_176

4. Ferripyoverdine complex formation  P putida KT2440 specific (FE3PYOVDL2)
   Iron (Fe3+) + Pyoverdine P putida specific ⇌ Ferrypyoverdine P putida KT2440 specific  (extracellular space)
   Genes: none (spontaneous)